lane121s003951_bin.1.p (franciscozorrilla/soil_auxo): Transport of unknown mechanism
Organism: an organism or community that the file does not name
3 reactions.
The model file names no subsystems; reactions are grouped by the subsystem or pathway that their identifiers have in BiGG, VMH, KEGG or MetaCyc, so a group may be only a fragment of its pathway.

1. 4 Aminobenzoate mitochondrial transport via diffusion
   4-Aminobenzoate [cytosol] ⇌ 4-Aminobenzoate [extracellular space]

2. Release of biotin across the basolatral membrane
   Biotin [cytosol] ⇌ Biotin [extracellular space]

3. Thiamine transprot (passive - red blood cell)
   Thiamin [extracellular space] ⇌ Thiamin [cytosol]